iMM904_NADcorrected_1127_FTHFLm (tlawrence3/Tasmanian-Devil): Glutamate metabolism
Organism: Saccharomyces cerevisiae S288C
13 reactions and 14 genes.

1. N acetylglucosamine 6 phosphate synthase, EC 2.3.1.4
   Acetyl_CoA + D Glucosamine 6 phosphate ⇌ N Acetyl D glucosamine 6 phosphate + Coenzyme_A + H  (cytoplasm)
   Genes: GNA1 [YFL017C]

2. phosphoacetylglucosamine mutase, EC 5.4.2.3
   N Acetyl D glucosamine 6 phosphate ⇌ N Acetyl D glucosamine 1 phosphate  (cytoplasm)
   Genes: PCM1 [YEL058W]

3. UDP N acetylglucosamine diphosphorylase, EC 2.7.7.23
   N Acetyl D glucosamine 1 phosphate + H + UTP ⇌ Diphosphate + UDP N acetyl D galactosamine  (cytoplasm)
   Genes: QRI1 [YDL103C]

4. chitin synthase
   UDP N acetyl D galactosamine → Chitin monomer + H + UDP  (cytoplasm)
   Genes: CHS1 [YNL192W] or CHS2 [YBR038W] or CHS3 [YBR023C]

5. glucosamine 6 phosphate deaminase, EC 3.5.99.6
   D Glucosamine 6 phosphate + H2O → D Fructose 6 phosphate + Ammonium  (cytoplasm)

6. 1 pyrroline 5 carboxylate dehydrogenase mitochondrial, EC 1.2.1.88, 1.5.1.12
   1 Pyrroline 5 carboxylate + 2 H2O + NAD+ → L_Glutamate + H + Nicotinamide adenine dinucleotide reduced  (mitochondrion)

7. D1 pyrroline 5 carboxylate dehydrogenase mitochondrial, EC 1.5.1.12
   L Glutamate 5 semialdehyde + H2O + NADP+ → L_Glutamate + 2 H + Nicotinamide adenine dinucleotide phosphate reduced  (mitochondrion)
   Genes: PUT2 [YHR037W]

8. 4 aminobutyrate transaminase, EC 2.6.1.19
   4_Aminobutanoate + 2_Oxoglutarate → L_Glutamate + Succinic_semialdehyde  (cytoplasm)
   Genes: UGA1 [YGR019W]

9. Glutamate Decarboxylase, EC 4.1.1.15
   L_Glutamate + H → 4_Aminobutanoate + CO2  (cytoplasm)
   Genes: GAD1 [YMR250W]

10. glutamate dehydrogenase NAD, EC 1.4.1.2, 1.4.1.3, 1.4.1.4
   L_Glutamate + H2O + NAD+ → 2_Oxoglutarate + H + Nicotinamide adenine dinucleotide reduced + Ammonium  (cytoplasm)
   Genes: GDH2 [YDL215C]

11. glutamate dehydrogenase NADP
   2_Oxoglutarate + H + Nicotinamide adenine dinucleotide phosphate reduced + Ammonium → L_Glutamate + H2O + NADP+  (cytoplasm)
   Genes: GDH1 [YOR375C] or GDH3 [YAL062W]

12. glutamate synthase NADH2, EC 1.4.1.14
   2_Oxoglutarate + L_Glutamine + H + Nicotinamide adenine dinucleotide reduced → 2 L_Glutamate + NAD+  (cytoplasm)
   Genes: GLT1 [YDL171C]

13. succinate semialdehyde dehydrogenase NADP, EC 1.2.1.16, 1.2.1.79
   H2O + NADP+ + Succinic_semialdehyde → 2 H + Nicotinamide adenine dinucleotide phosphate reduced + Succinate  (cytoplasm)
   Genes: UGA2 [YBR006W]